# Base excision repair - Streptococcus pneumoniae CGSP14 (serotype 14)
KEGG pathway spw03410
Organism: Streptococcus pneumoniae CGSP14 (serotype 14) (Prokaryotes > Bacteria > Bacilli > Streptococcus)
Projected from a reference pathway through KEGG orthologs, so not all of it need apply to this organism.
Class: Genetic Information Processing > Replication and repair

Base excision repair (BER) is the predominant DNA damage repair pathway for the processing of small base lesions, derived from oxidation and alkylation damages. BER is normally defined as DNA repair initiated by lesion-specific DNA glycosylases and completed by either of the two sub-pathways: short-patch BER where only one nucleotide is replaced and long-patch BER where 2-13 nucleotides are replaced. Each sub-pathway of BER relies on the formation of protein complexes that assemble at the site of the DNA lesion and facilitate repair in a coordinated fashion. This process of complex formation appears to provide an increase in specificity and efficiency to the BER pathway, thereby facilitating the maintenance of genome integrity by preventing the accumulation of highly toxic repair intermediates.

## Genes
- nth (SPCG_1243): endonuclease III [K10773; EC 3.2.2.-, 4.2.99.18]
- ung (SPCG_1128): uracil-DNA glycosylase [K03648; EC 3.2.2.27]
- mutY (SPCG_1074): A/G-specific adenine glycosylase [K03575; EC 3.2.2.31]
- mutM (SPCG_0946): formamidopyrimidine-DNA glycosylase [K10563; EC 3.2.2.23, 4.2.99.18]
- tag (SPCG_0195): DNA-3-methyladenine glycosylase I [K01246; EC 3.2.2.20]
- exoA (SPCG_1818): exodeoxyribonuclease [K01142; EC 3.1.11.2]
- polA (SPCG_0032): DNA polymerase I [K02335; EC 2.7.7.7]
- recJ (SPCG_0572): single-stranded-DNA-specific exonuclease RecJ [K07462; EC 3.1.-.-]
- ligA (SPCG_1163): DNA ligase [K01972; EC 6.5.1.2]
